Nucleotide Metabolism:Purine metabolism in an organism or community that the file does not name
Subsystem of iCY1106 (Fxe/biomodels), a genome-scale metabolic model of an organism or community that the file does not name. It holds 110 reactions and 54 genes.

1. ADP-ribose diphosphatase (MAL0490), EC 3.6.1.13
   water + ADP-D-ribose → 2 H+ + adenosine 5'-monophosphate + d-ribose 5-phosphate  (cytoplasm)
   Genes: MA-073-302

2. Adenine phosphoribosyltransferase (MAL0498), EC 2.4.2.7
   5-phospho-alpha-d-ribose 1-diphosphate + adenine ⇌ adenosine 5'-monophosphate + diphosphate  (cytoplasm)
   Genes: MA-139-294

3. 5-nucleotidase (MAL0505), EC 3.1.3.5
   H+ + water + adenosine 5'-monophosphate → orthophosphate + adenosine  (cytoplasm)
   Genes: MA-073-322

4. Adenosine kinase (MAL0574), EC 2.7.1.20
   adenosine 5'-triphosphate + adenosine → H+ + adenosine 5'-diphosphate + adenosine 5'-monophosphate  (cytoplasm)
   Genes: MA-297-533

5. phosphoribosylaminoimidazolesuccinocarboxamide synthase (MAL0495), EC 6.3.2.6
   adenosine 5'-triphosphate + l-aspartate + 1-(5-phospho-d-ribosyl)-5-amino-4-imidazolecarboxylate ⇌ H+ + adenosine 5'-diphosphate + orthophosphate + (2s)-2-[5-amino-1-(5-phospho-beta-d-ribosyl)imidazole-4-carboxamido]succinic acid  (cytoplasm)
   Genes: MA-297-243

6. Nucleoside diphosphate kinase (MAL0529), EC 2.7.4.6
   adenosine 5'-triphosphate + GDP C10H12N5O11P2 ⇌ adenosine 5'-diphosphate + GTP C10H12N5O14P3  (cytoplasm)
   Genes: MA-120-261

7. Guanylate kinase (MAL0562), EC 2.7.4.8
   adenosine 5'-triphosphate + 2'-deoxyguanosine 5'-phosphate ⇌ adenosine 5'-diphosphate + 2'-deoxyguanosine 5'-diphosphate  (cytoplasm)
   Genes: (MA-067-55) or (MA-139-347)

8. Guanylate kinase (MAL0564), EC 2.7.4.8
   adenosine 5'-triphosphate + H+ + guanosine 5'-phosphate ⇌ adenosine 5'-diphosphate + GDP C10H12N5O11P2  (cytoplasm)
   Genes: MA-139-347

9. ribonucleoside-diphosphate reductase (MAL0565), EC 1.17.4.1
   adenosine 5'-diphosphate + reduced thioredoxin → H+ + water + oxidized thioredoxin + 2'-deoxyadenosine 5'-diphosphate  (cytoplasm)
   Genes: MA-120-138 and MA-055-211 and MA-128-69 and MA-323-58

10. Nucleoside diphosphate kinase (MAL0524), EC 2.7.4.6
   adenosine 5'-triphosphate + H+ + 2'-deoxyadenosine 5'-diphosphate → adenosine 5'-diphosphate + 2'-deoxyadenosine 5'-triphosphate  (cytoplasm)
   Genes: MA-120-261

11. Adenylate kinase (MAL0577), EC 2.7.4.3
   2 adenosine 5'-diphosphate ⇌ adenosine 5'-triphosphate + H+ + adenosine 5'-monophosphate  (cytoplasm)
   Genes: (MA-072-330) or (MA-334-247)

12. GMP synthase (MAL0558), EC 6.3.5.2
   adenosine 5'-triphosphate + water + l-glutamine + xanthosine 5'-phosphate ⇌ 2 H+ + adenosine 5'-monophosphate + diphosphate + l-glutamate + guanosine 5'-phosphate  (cytoplasm)
   Genes: (MA-153-253) or (MA-101-532)

13. AMP deaminase (MAL0573), EC 3.5.4.6
   H+ + water + adenosine 5'-monophosphate → ammonia + IMP  (cytoplasm)
   Genes: MA-189-431

14. 5-nucleotidase (MAL0508), EC 3.1.3.5
   H+ + water + IMP → orthophosphate + inosine  (cytoplasm)
   Genes: MA-073-322

15. purine-nucleoside phosphorylase (MAL0518), EC 2.4.2.1
   orthophosphate + inosine → H+ + d-ribose 1-phosphate + hypoxanthine  (cytoplasm)
   Genes: (MA-173-30) or (MA-162-7)

16. purine-nucleoside phosphorylase (MAL0513), EC 2.4.2.1
   orthophosphate + deoxyinosine ⇌ H+ + 2-deoxy-d-ribose 1-phosphate + hypoxanthine  (cytoplasm)
   Genes: (MA-173-30) or (MA-162-7)

17. purine-nucleoside phosphorylase (MAL0514), EC 2.4.2.1
   orthophosphate + 2'-deoxyadenosine ⇌ H+ + 2-deoxy-d-ribose 1-phosphate + adenine  (cytoplasm)
   Genes: (MA-173-30) or (MA-162-7)

18. purine-nucleoside phosphorylase (MAL0515), EC 2.4.2.1
   H+ + 2-deoxy-d-ribose 1-phosphate + guanine ⇌ orthophosphate + deoxyguanosine  (cytoplasm)
   Genes: (MA-173-30) or (MA-162-7)

19. 5-nucleotidase (MAL0595), EC 3.1.3.5
   orthophosphate + deoxyguanosine ⇌ H+ + water + 2'-deoxyguanosine 5'-phosphate  (cytoplasm)
   Genes: (MA-073-322) or (MA-317-43)

20. Hypoxanthine phosphoribosyltransferase (MAL0520), EC 2.4.2.8
   5-phospho-alpha-d-ribose 1-diphosphate + hypoxanthine → diphosphate + IMP  (cytoplasm)
   Genes: MA-090-8

21. IMP dehydrogenase (MAL0522), EC 1.1.1.205
   water + nad+ + IMP → H+ + NADH + xanthosine 5'-phosphate  (cytoplasm)
   Genes: MA-213-65

22. 5-nucleotidase (MAL0510), EC 3.1.3.5
   H+ + water + xanthosine 5'-phosphate → orthophosphate + xanthosine  (cytoplasm)
   Genes: MA-073-322

23. purine-nucleoside phosphorylase (MAL0519), EC 2.4.2.1
   orthophosphate + xanthosine ⇌ H+ + d-ribose 1-phosphate + xanthine  (cytoplasm)
   Genes: (MA-173-30) or (MA-162-7)

24. purine-nucleoside phosphorylase (MAL0517), EC 2.4.2.1
   orthophosphate + guanosine ⇌ H+ + d-ribose 1-phosphate + guanine  (cytoplasm)
   Genes: (MA-173-30) or (MA-162-7)

25. guanine deaminase (MAL0560), EC 3.5.4.3
   H+ + water + guanine → ammonia + xanthine  (cytoplasm)
   Genes: MA-139-151

26. xanthine dehydrogenase (MAL0550), EC 1.17.1.4
   water + nad+ + xanthine → H+ + NADH + urate;uric acid  (cytoplasm)
   Genes: MA-326-86

27. urate oxidase (MAL0584), EC 1.7.3.3
   water + oxygen + urate;uric acid → hydrogen peroxide + 5-hydroxyisourate  (cytoplasm)
   Genes: (MA-073-134) or (MA-139-57)

28. xanthine oxidase (MAL0552), EC 1.17.3.2
   water + oxygen + xanthine → hydrogen peroxide + urate;uric acid  (cytoplasm)
   Genes: MA-326-86

29. adenine phosphoribosyltransferase/Hypoxanthine phosphoribosyltransferase (MAL0593), EC 2.4.2.7, 2.4.2.8
   5-phospho-alpha-d-ribose 1-diphosphate + guanine ⇌ diphosphate + guanosine 5'-phosphate  (cytoplasm)
   Genes: (MA-139-294) or (MA-090-8)

30. 5-nucleotidase (MAL0507), EC 3.1.3.5
   H+ + water + guanosine 5'-phosphate → orthophosphate + guanosine  (cytoplasm)
   Genes: MA-073-322

31. bis(5-nucleosyl)-tetraphosphatase (asymmetrical) (MAL0555), EC 3.6.1.17
   H+ + GTP C10H12N5O14P3 + guanosine 5'-phosphate → water + P1,P4-Bis(5-guanosyl) tetraphosphate  (cytoplasm)
   Genes: MA-184-344

32. 5-nucleotidase (MAL0594), EC 3.1.3.5
   H+ + water + guanosine 5'-phosphate → orthophosphate + guanosine  (cytoplasm)
   Genes: (MA-073-322) or (MA-317-43)

33. bis(5-nucleosyl)-tetraphosphatase (asymmetrical) (MAL0557), EC 3.6.1.17
   water + P1,P4-Bis(5'-xanthosyl) tetraphosphate ⇌ 2 H+ + xanthosine 5'-phosphate + xanthosine 5'-triphosphate  (cytoplasm)
   Genes: MA-184-344

34. dITP/XTP pyrophosphatase (MAL0544), EC 3.6.1.19
   water + xanthosine 5'-triphosphate → diphosphate + xanthosine 5'-phosphate  (cytoplasm)
   Genes: MA-326-43

35. 5-aminoimidazole-4-carboxamide ribonucleotide (AICAR) transformylase / IMP cyclohydrolase (MAL0596), EC 3.5.4.10
   1-(5'-phosphoribosyl)-5-formamido-4-imidazolecarboxamide ⇌ water + IMP  (cytoplasm)
   Genes: MA-072-90

36. Xanthine dehydrogenase (MAL0546), EC 1.17.1.4
   water + nad+ + hypoxanthine → H+ + NADH + xanthine  (cytoplasm)
   Genes: MA-326-86

37. xanthine oxidase (MAL0548), EC 1.17.3.2
   water + oxygen + hypoxanthine → hydrogen peroxide + xanthine  (cytoplasm)
   Genes: MA-326-86

38. bis(5-adenosyl)-triphosphatase (MAL0579), EC 3.6.1.29
   water + P1,P3-Bis(5'-adenosyl) triphosphate ⇌ H+ + adenosine 5'-diphosphate + adenosine 5'-monophosphate  (cytoplasm)
   Genes: MA-334-163

39. adenylate kinase (MAL0578), EC 2.7.4.3
   adenosine 5'-triphosphate + 2'-deoxyadenosine 5'-phosphate ⇌ adenosine 5'-diphosphate + 2'-deoxyadenosine 5'-diphosphate  (cytoplasm)
   Genes: (MA-072-330) or (MA-334-247)

40. ATP adenylyltransferase (MAL0580), EC 2.7.7.53
   adenosine 5'-triphosphate + adenosine 5'-diphosphate ⇌ orthophosphate + P(1),P(4)-bis(5-adenosyl) tetraphosphate  (cytoplasm)
   Genes: MA-139-86

41. bis(5-nucleosyl)-tetraphosphatase (asymmetrical) (MAL0554), EC 3.6.1.17
   water + P(1),P(4)-bis(5-adenosyl) tetraphosphate → adenosine 5'-triphosphate + H+ + adenosine 5'-monophosphate  (cytoplasm)
   Genes: MA-184-344

42. phosphoribosylamine-glycine ligase (MAL0491), EC 6.3.4.13
   adenosine 5'-triphosphate + glycine + 5-phospho-d-ribosylamine → adenosine 5'-diphosphate + orthophosphate + 5'-phosphoribosylglycinamide  (cytoplasm)
   Genes: MA-153-584

43. Phosphoribosylglycinamide formyltransferase (MAL0492), EC 2.1.2.2
   5'-phosphoribosylglycinamide + 10-formyltetrahydrofolate → H+ + tetrahydrofolate + 5'-phosphoribosyl-n-formylglycinamide  (cytoplasm)
   Genes: MA-120-398

44. phosphoribosylformylglycinamidine synthase (MAL0493), EC 6.3.5.3
   adenosine 5'-triphosphate + water + l-glutamine + 5'-phosphoribosyl-n-formylglycinamide → adenosine 5'-diphosphate + orthophosphate + l-glutamate + 2-formamido-n(1)-(5-phospho-d-ribosyl)acetamidine  (cytoplasm)
   Genes: MA-320-114

45. phosphoribosylformylglycinamidine cyclo-ligase (MAL0592), EC 6.3.3.1
   adenosine 5'-triphosphate + 2-formamido-n(1)-(5-phospho-d-ribosyl)acetamidine → adenosine 5'-diphosphate + orthophosphate + 5-amino-1-(5-phospho-d-ribosyl)imidazole  (cytoplasm)
   Genes: MA-153-584

46. phosphoribosylaminoimidazole carboxylase (MAL0494), EC 4.1.1.21
   H+ + 1-(5-phospho-d-ribosyl)-5-amino-4-imidazolecarboxylate ⇌ carbon dioxide + 5-amino-1-(5-phospho-d-ribosyl)imidazole  (cytoplasm)
   Genes: MA-268-29

47. Nucleoside diphosphate kinase (MAL0523), EC 2.7.4.6
   adenosine 5'-triphosphate + CDP C9H12N3O11P2 → adenosine 5'-diphosphate + CTP C9H12N3O14P3  (cytoplasm)
   Genes: MA-120-261

48. Nucleoside diphosphate kinase (MAL0525), EC 2.7.4.6
   adenosine 5'-triphosphate + 2'-deoxycytidine 5'-diphosphate → adenosine 5'-diphosphate + 2'-deoxycytidine 5'-triphosphate  (cytoplasm)
   Genes: MA-120-261

49. Nucleoside diphosphate kinase (MAL0526), EC 2.7.4.6
   adenosine 5'-triphosphate + 2'-deoxyguanosine 5'-diphosphate → adenosine 5'-diphosphate + 2'-deoxyguanosine 5'-triphosphate  (cytoplasm)
   Genes: MA-120-261

50. dITP/XTP pyrophosphatase (MAL0541), EC 3.6.1.19
   water + 2'-deoxyguanosine 5'-triphosphate → diphosphate + 2'-deoxyguanosine 5'-phosphate  (cytoplasm)
   Genes: MA-326-43

51. Nucleoside diphosphate kinase (MAL0527), EC 2.7.4.6
   adenosine 5'-triphosphate + deoxythymidine 5'-diphosphate → adenosine 5'-diphosphate + deoxythymidine 5'-triphosphate  (cytoplasm)
   Genes: MA-120-261

52. nucleoside-diphosphate kinase (MAL0528), EC 2.7.4.6
   adenosine 5'-triphosphate + 2'-deoxyuridine 5'-diphosphate → adenosine 5'-diphosphate + 2'-deoxyuridine 5'-triphosphate  (cytoplasm)
   Genes: MA-120-261

53. Nucleoside diphosphate kinase (MAL0530), EC 2.7.4.6
   adenosine 5'-triphosphate + IDP C10H11N4O11P2 → adenosine 5'-diphosphate + inosine triphosphate  (cytoplasm)
   Genes: MA-120-261

54. dITP/XTP pyrophosphatase (MAL0543), EC 3.6.1.19
   water + inosine triphosphate → H+ + diphosphate + IMP  (cytoplasm)
   Genes: MA-326-43

55. Nucleoside diphosphate kinase (MAL0531), EC 2.7.4.6
   adenosine 5'-triphosphate + UDP C9H11N2O12P2 → H+ + adenosine 5'-diphosphate + uridine 5'-triphosphate  (cytoplasm)
   Genes: MA-120-261

56. bis(5-nucleosyl)-tetraphosphatase (asymmetrical) (MAL0556), EC 3.6.1.17
   water + P1,P4-Bis(5'-uridyl) tetraphosphate ⇌ H+ + uridine 5'-triphosphate + uridine 5'-monophosphate  (cytoplasm)
   Genes: MA-184-344

57. 5-nucleotidase (MAL0509), EC 3.1.3.5
   H+ + water + uridine 5'-monophosphate → orthophosphate + uridine  (cytoplasm)
   Genes: MA-073-322

58. Adenylate cyclase (MAL0569), EC 4.6.1.1
   adenosine 5'-triphosphate → diphosphate + cyclic-AMP  (cytoplasm)
   Genes: (MA-189-7) or (MA-320-194) or (MA-139-7)

59. 3,5-cyclic-nucleotide phosphodiesterase (MAL0570), EC 3.1.4.17
   water + cyclic-AMP → H+ + adenosine 5'-monophosphate  (cytoplasm)
   Genes: MA-210-100

60. ATP adenylyltransferase (MAL0582), EC 2.7.1.25
   adenosine 5'-triphosphate + 5'-adenylyl sulfate → H+ + adenosine 5'-diphosphate + 3'-phospho-5'-adenylyl sulfate  (cytoplasm)
   Genes: MA-120-365

61. adenosine 3,5-bisphosphate,sulfite:oxidized-thioredoxin oxidoreductase (MAL0583), EC 3.6.1.9
   water + 3'-phospho-5'-adenylyl sulfate → H+ + sulfate + adenosine 3',5'-bisphosphate  (cytoplasm)

62. adenylosuccinate lyase (MAL0496), EC 4.3.2.2
   (2s)-2-[5-amino-1-(5-phospho-beta-d-ribosyl)imidazole-4-carboxamido]succinic acid ⇌ fumarate + 5-amino-1-(5-phospho-d-ribosyl)imidazole-4-carboxamide  (cytoplasm)
   Genes: MA-213-539

63. phosphoribosylaminoimidazolecarboxamide formyltransferase (MAL0497), EC 2.1.2.3
   5-amino-1-(5-phospho-d-ribosyl)imidazole-4-carboxamide + 10-formyltetrahydrofolate → tetrahydrofolate + 1-(5'-phosphoribosyl)-5-formamido-4-imidazolecarboxamide  (cytoplasm)
   Genes: MA-072-90

64. Adenosine deaminase (MAL0597), EC 3.5.4.4
   H+ + water + adenosine → ammonia + inosine  (cytoplasm)
   Genes: MA-334-459

65. 5-nucleotidase (MAL0499), EC 3.1.3.5
   water + H+ + 2'-deoxyguanosine 5'-phosphate → orthophosphate + deoxyguanosine  (extracellular)
   Genes: (MA-317-43) or (MA-073-322)

66. 5-nucleotidase (MAL0500), EC 3.1.3.5
   water + H+ + deoxythymidine 5'-phosphate → orthophosphate + thymidine  (extracellular)
   Genes: (MA-317-43) or (MA-073-322)

67. 5-nucleotidase (MAL0502), EC 3.1.3.5
   water + H+ + IMP → orthophosphate + inosine  (extracellular)
   Genes: (MA-317-43) or (MA-073-322)

68. 5-nucleotidase (MAL0503), EC 3.1.3.5
   water + H+ + uridine 5'-monophosphate → orthophosphate + uridine  (extracellular)
   Genes: (MA-317-43) or (MA-073-322)

69. 5-nucleotidase (MAL0504), EC 3.1.3.5
   water + H+ + xanthosine 5'-phosphate → orthophosphate + xanthosine  (extracellular)
   Genes: (MA-317-43) or (MA-073-322)

70. 5-nucleotidase (MAL0506), EC 3.1.3.5
   H+ + water + deoxythymidine 5'-phosphate → orthophosphate + thymidine  (cytoplasm)
   Genes: MA-073-322

71. 5-nucleotidase (MAL0511), EC 3.1.3.5
   H+ + water + 2'-deoxyadenosine 5'-phosphate → orthophosphate + 2'-deoxyadenosine  (cytoplasm)
   Genes: MA-073-322

72. 5-nucleotidase (MAL0512), EC 3.1.3.5
   water + H+ + 2'-deoxyadenosine 5'-phosphate → orthophosphate + 2'-deoxyadenosine  (extracellular)
   Genes: (MA-317-43) or (MA-073-322)

73. Purine-nucleoside phosphorylase (MAL0516), EC 2.4.2.1
   orthophosphate + deoxyuridine → H+ + 2-deoxy-d-ribose 1-phosphate + uracil  (cytoplasm)
   Genes: (MA-173-30) or (MA-162-7)

74. IMP dehydrogenase (MAL0521), EC 1.1.1.205
   nad+ + water + IMP → NADH + H+ + xanthosine 5'-phosphate  (mitochondrion)
   Genes: MA-153-115

75. dITP/XTP pyrophosphatase (MAL0542), EC 3.6.1.19
   water + GTP C10H12N5O14P3 → H+ + diphosphate + guanosine 5'-phosphate  (cytoplasm)
   Genes: MA-326-43

76. dITP/XTP pyrophosphatase (MAL0545), EC 3.6.1.19
   water + 2'-deoxyinosine 5'-triphosphate → H+ + diphosphate + 2'-deoxy-5'-inosinic acid  (cytoplasm)
   Genes: MA-326-43

77. Xanthine dehydrogenase (MAL0547), EC 1.17.1.4
   water + nad+ + hypoxanthine → H+ + NADH + xanthine  (peroxisome)
   Genes: MA-326-86

78. xanthine dehydrogenase (MAL0551), EC 1.17.1.4
   water + nad+ + xanthine → H+ + NADH + urate;uric acid  (peroxisome)
   Genes: MA-326-86

79. xanthine oxidase (MAL0553), EC 1.17.3.2
   water + oxygen + xanthine → hydrogen peroxide + urate;uric acid  (peroxisome)
   Genes: MA-326-86

80. xanthine oxidase (MAL0549), EC 1.17.3.2
   water + oxygen + hypoxanthine → hydrogen peroxide + xanthine  (peroxisome)
   Genes: MA-326-86

81. GMP synthase (MAL0559), EC 6.3.5.2
   water + adenosine 5'-triphosphate + xanthosine 5'-phosphate + l-glutamine ⇌ 2 H+ + guanosine 5'-phosphate + l-glutamate + adenosine 5'-monophosphate + diphosphate  (extracellular)
   Genes: MA-101-532

82. 5-nucleotidase (MAL0501), EC 3.1.3.5
   water + H+ + guanosine 5'-phosphate → orthophosphate + guanosine  (extracellular)
   Genes: (MA-317-43) or (MA-073-322)

83. ribonucleoside-diphosphate reductase (MAL0566), EC 1.17.4.1
   reduced thioredoxin + CDP C9H12N3O11P2 → H+ + water + oxidized thioredoxin + 2'-deoxycytidine 5'-diphosphate  (cytoplasm)
   Genes: MA-120-138 and MA-055-211 and MA-128-69 and MA-323-58

84. ribonucleoside-diphosphate reductase (MAL0567), EC 1.17.4.1
   GDP C10H12N5O11P2 + reduced thioredoxin → H+ + water + oxidized thioredoxin + 2'-deoxyguanosine 5'-diphosphate  (cytoplasm)
   Genes: MA-120-138 and MA-055-211 and MA-128-69 and MA-323-58

85. exopolyphosphatase (MAL0568), EC 3.6.1.11
   water + guanosine 3'-diphosphate 5'-triphosphate ⇌ orthophosphate + guanosine 3',5'-bis(diphosphate)  (cytoplasm)
   Genes: MA-055-320

86. 3,5-cyclic-nucleotide phosphodiesterase (MAL0572), EC 3.1.4.17
   water + 3',5'-cyclic CMP → H+ + cytidine-5'-monophosphate  (cytoplasm)
   Genes: MA-210-100

87. 5-hydroxyisourate hydrolase (MAL0585), EC 3.5.2.17
   water [mitochondrion] + 5-hydroxyisourate [mitochondrion] → H+ [cytoplasm] + 5-hydroxy-2-oxo-4-ureido-2,5-dihydro-1H imidazole-5-carboxylate [mitochondrion]
   Genes: (MA-090-153) or (MA-297-210)

88. no ec (MAL0586)
   H+ + 5-hydroxy-2-oxo-4-ureido-2,5-dihydro-1H imidazole-5-carboxylate → carbon dioxide + (R)-Allantoin  (cytoplasm)

89. unknown (MAL0587), EC 5.1.99.3
   (R)-Allantoin ⇌ (S)-Allantoin  (cytoplasm)

90. Allantoinase (MAL0588), EC 3.5.2.5
   water + (S)-Allantoin → H+ + allantoate  (cytoplasm)
   Genes: MA-090-220

91. allantoicase (MAL0589), EC 3.5.3.4
   water + allantoate → Urea + (S)-Ureidoglycolate  (cytoplasm)
   Genes: (MA-055-146) or (MA-055-309) or (MA-112-133) or (MA-101-60)

92. ureidoglycolate hydrolase (MAL0590), EC 3.5.3.19
   2 H+ + water + (S)-Ureidoglycolate ⇌ carbon dioxide + 2 ammonia + glyoxylate  (cytoplasm)
   Genes: MA-189-214

93. Adenylate cyclase (MAL0591), EC 4.6.1.1
   GTP C10H12N5O14P3 → diphosphate + 3',5'-cyclic GMP  (cytoplasm)
   Genes: (MA-189-7) or (MA-320-194) or (MA-139-7)

94. 3,5-cyclic-nucleotide phosphodiesterase (MAL0571), EC 3.1.4.17
   water + 3',5'-cyclic GMP → H+ + guanosine 5'-phosphate  (cytoplasm)
   Genes: MA-210-100

95. Adenosine deaminase (MAL0598), EC 3.5.4.4
   H+ + water + 5'-Deoxyadenosine → ammonia + deoxyinosine  (cytoplasm)
   Genes: MA-334-459

96. Transmembrane GTPase (MAL1390)
   water + GTP C10H12N5O14P3 → orthophosphate + GDP C10H12N5O11P2  (cytoplasm)
   Genes: MA-055-62

97. Nucleoside diphosphate kinase (MAL0532), EC 2.7.4.6
   adenosine 5'-triphosphate + CDP C9H12N3O11P2 → adenosine 5'-diphosphate + CTP C9H12N3O14P3  (mitochondrion)
   Genes: MA-297-445

98. Guanylate kinase (MAL0561), EC 2.7.4.8
   adenosine 5'-triphosphate + 2'-deoxyguanosine 5'-phosphate ⇌ adenosine 5'-diphosphate + 2'-deoxyguanosine 5'-diphosphate  (mitochondrion)
   Genes: MA-067-55

99. Guanylate kinase (MAL0563), EC 2.7.4.8
   adenosine 5'-triphosphate + H+ + guanosine 5'-phosphate ⇌ adenosine 5'-diphosphate + GDP C10H12N5O11P2  (mitochondrion)
   Genes: MA-067-55

100. Adenylate kinase (MAL0575), EC 2.7.4.3
   2 adenosine 5'-diphosphate ⇌ adenosine 5'-triphosphate + adenosine 5'-monophosphate + H+  (mitochondrion)
   Genes: MA-072-330

101. Nucleoside diphosphate kinase (MAL0533), EC 2.7.4.6
   adenosine 5'-triphosphate + H+ + 2'-deoxyadenosine 5'-diphosphate → adenosine 5'-diphosphate + 2'-deoxyadenosine 5'-triphosphate  (mitochondrion)
   Genes: MA-297-445

102. adenylate kinase (MAL0576), EC 2.7.4.3
   adenosine 5'-triphosphate + 2'-deoxyadenosine 5'-phosphate ⇌ adenosine 5'-diphosphate + 2'-deoxyadenosine 5'-diphosphate  (mitochondrion)
   Genes: MA-072-330

103. Nucleoside diphosphate kinase (MAL0534), EC 2.7.4.6
   adenosine 5'-triphosphate + 2'-deoxycytidine 5'-diphosphate → adenosine 5'-diphosphate + 2'-deoxycytidine 5'-triphosphate  (mitochondrion)
   Genes: MA-297-445

104. Nucleoside diphosphate kinase (MAL0535), EC 2.7.4.6
   adenosine 5'-triphosphate + 2'-deoxyguanosine 5'-diphosphate → adenosine 5'-diphosphate + 2'-deoxyguanosine 5'-triphosphate  (mitochondrion)
   Genes: MA-297-445

105. Nucleoside diphosphate kinase (MAL0536), EC 2.7.4.6
   adenosine 5'-triphosphate + deoxythymidine 5'-diphosphate → adenosine 5'-diphosphate + deoxythymidine 5'-triphosphate  (mitochondrion)
   Genes: MA-297-445

106. nucleoside-diphosphate kinase (MAL0537), EC 2.7.4.6
   adenosine 5'-triphosphate + 2'-deoxyuridine 5'-diphosphate → adenosine 5'-diphosphate + 2'-deoxyuridine 5'-triphosphate  (mitochondrion)
   Genes: MA-297-445

107. Nucleoside diphosphate kinase (MAL0538), EC 2.7.4.6
   adenosine 5'-triphosphate + GDP C10H12N5O11P2 → adenosine 5'-diphosphate + GTP C10H12N5O14P3  (mitochondrion)
   Genes: MA-297-445

108. Nucleoside diphosphate kinase (MAL0539), EC 2.7.4.6
   adenosine 5'-triphosphate + IDP C10H11N4O11P2 → adenosine 5'-diphosphate + inosine triphosphate  (mitochondrion)
   Genes: MA-297-445

109. Nucleoside diphosphate kinase (MAL0540), EC 2.7.4.6
   adenosine 5'-triphosphate + UDP C9H11N2O12P2 → adenosine 5'-diphosphate + uridine 5'-triphosphate  (mitochondrion)
   Genes: MA-297-445

110. ATP adenylyltransferase (MAL0581), EC 2.7.1.25
   adenosine 5'-triphosphate + 5'-adenylyl sulfate → H+ + adenosine 5'-diphosphate + 3'-phospho-5'-adenylyl sulfate  (mitochondrion)
   Genes: MA-120-365